# Cardiolipin Biosynthesis CL(i-13:0/i-17:0/a-25:0/a-17:0) (SMP0058599, PW059524)

Organism: Homo sapiens
Category: Disease

## Description
Cardiolipin (CL) is an important component of the inner mitochondrial membrane where it constitutes about 20% of the total lipid composition. It is essential for the optimal function of numerous enzymes that are involved in mitochondrial energy metabolism. (Wikipedia) Cardiolipin biosynthesis occurs mainly in the mitochondria, but there also exists an alternative synthesis route for CDP-diacylglycerol that takes place in the endoplasmic reticulum. This second route may supplement this pathway. All membrane-localized enzymes are coloured dark green in the image. First, dihydroxyacetone phosphate (or glycerone phosphate) from glycolysis is used by the cytosolic enzyme glycerol-3-phosphate dehydrogenase [NAD(+)] to synthesize sn-glycerol 3-phosphate. Second, the mitochondrial outer membrane enzyme glycerol-3-phosphate acyltransferase esterifies an acyl-group to the sn-1 position of sn-glycerol 3-phosphate to form 1-acyl-sn-glycerol 3-phosphate (lysophosphatidic acid or LPA). Third, the enzyme 1-acyl-sn-glycerol-3-phosphate acyltransferase converts LPA into phosphatidic acid (PA or 1,2-diacyl-sn-glycerol 3-phosphate) by esterifying an acyl-group to the sn-2 position of the glycerol backbone. PA is then transferred to the inner mitochondrial membrane to continue cardiolipin synthesis. Fourth, magnesium-dependent phosphatidate cytidylyltransferase catalyzes the conversion of PA into CDP-diacylglycerol. Fifth, CDP-diacylglycerol--glycerol-3-phosphate 3-phosphatidyltransferase synthesizes phosphatidylglycerophosphate (PGP). Sixth, phosphatidylglycerophosphatase and protein-tyrosine phosphatase dephosphorylates PGP to form phosphatidylglycerol (PG). Last, cardiolipin synthase catalyzes the synthesis of cardiolipin by transferring a phosphatidyl group from a second CDP-diacylglycerol to PG. It requires a divalent metal cation cofactor. Newly synthesized cardiolipins undergo remodeling, a process carried out by the enzyme tafazzin. A mutated tafazzin gene disrupts this post-synthetic remodeling and causes Barth syndrome (BTHS), an X-linked human disease (PMID: 16973164). BTHS patients seem to lack acyl specificity and consequently, many potential cardiolipin species can exist (PMID: 16226238).

## Proteins
Phosphatidate cytidylyltransferase 2 (CDS2, O95674); Cardiolipin synthase (CRLS1, Q9UJA2); CDP-diacylglycerol--glycerol-3-phosphate 3-phosphatidyltransferase, mitochondrial (PGS1, Q32NB8); Glycerol-3-phosphate acyltransferase 1, mitochondrial (GPAM, Q9HCL2); Glycerol-3-phosphate dehydrogenase [NAD(+)], cytoplasmic (GPD1, P21695); Phosphatidylglycerophosphatase and protein-tyrosine phosphatase 1 (PTPMT1, Q8WUK0); 1-acyl-sn-glycerol-3-phosphate acyltransferase epsilon (AGPAT5, Q9NUQ2)

## Metabolites
CDP-DG(a-25:0/a-17:0); CDP-DG(i-13:0/i-17:0); CL(i-13:0/i-17:0/a-25:0/a-17:0); Coenzyme A; Cytidine monophosphate; Cytidine triphosphate; Dihydroxyacetone phosphate; Glycerol 3-phosphate; Hydrogen Ion; Isoheptadecanoyl-CoA; Isotridecanoyl-CoA; LPA(i-13:0/0:0); NAD; NADH; PA(i-13:0/i-17:0); PG(i-13:0/i-17:0); PGP(i-13:0/i-17:0); Phosphate; Pyrophosphate; Water

## Steps
1. NADH + Dihydroxyacetone phosphate + Hydrogen Ion => NAD + Glycerol 3-phosphate; catalyst: Glycerol-3-phosphate dehydrogenase [NAD(+)], cytoplasmic (GPD1)
2. Isotridecanoyl-CoA + Glycerol 3-phosphate => Coenzyme A + LPA(i-13:0/0:0); catalyst: Glycerol-3-phosphate acyltransferase 1, mitochondrial (GPAM)
3. LPA(i-13:0/0:0) + Isoheptadecanoyl-CoA => Coenzyme A + PA(i-13:0/i-17:0); catalyst: 1-acyl-sn-glycerol-3-phosphate acyltransferase epsilon (AGPAT5)
4. Cytidine triphosphate + PA(i-13:0/i-17:0) => CDP-DG(i-13:0/i-17:0) + Pyrophosphate; catalyst: Phosphatidate cytidylyltransferase 2 (CDS2); EC 2.7.7.41
5. CDP-DG(i-13:0/i-17:0) + Glycerol 3-phosphate => Cytidine monophosphate + PGP(i-13:0/i-17:0); catalyst: CDP-diacylglycerol--glycerol-3-phosphate 3-phosphatidyltransferase, mitochondrial (PGS1); EC 2.7.8.5
6. Water + PGP(i-13:0/i-17:0) => PG(i-13:0/i-17:0) + Phosphate; catalyst: Phosphatidylglycerophosphatase and protein-tyrosine phosphatase 1 (PTPMT1)
7. PG(i-13:0/i-17:0) + CDP-DG(a-25:0/a-17:0) => Cytidine monophosphate + CL(i-13:0/i-17:0/a-25:0/a-17:0); catalyst: Cardiolipin synthase (CRLS1)

## Linked pathways
Glycolysis via Dihydroxyacetone phosphate

## References
PMID 16678169, PMID 21173190, PMID 22409430, PMID 18238778, PMID 16460752, PMID 24549054, PMID 7772607, PMID 14702039, PMID 17974005